Glycerophospholipid metabolism in Lactobacillus amylovorus
Subsystem of KBase model GCF_000191545.1, a genome-scale metabolic model of Lactobacillus amylovorus. It holds 38 reactions and 10 genes.
The model file names no subsystems; reactions are grouped by the subsystem or pathway that their identifiers have in BiGG, VMH, KEGG or MetaCyc, so a group may be only a fragment of its pathway.

reaction | equation | compartment | EC | gene rule | PMID
Glycerophosphodiester phosphodiesterase (Glycerophosphoglycerol) | H2O + Glycerophosphoglycerol → H+ + Glycerol-3-phosphate + Glycerol | cytosol | 3.1.4.46 | LAC30SC_RS02230 and LAC30SC_RS02730 and LAC30SC_RS00495 | -
sn-Glycerol-3-phosphate:NADP+ 2-oxidoreductase | NADP + Glycerol-3-phosphate ⇌ NADPH + H+ + Glycerone-phosphate | cytosol | 1.1.1.94 | LAC30SC_RS03565 | -
sn-Glycerol-3-phosphate:NAD+ 2-oxidoreductase | NAD + Glycerol-3-phosphate ⇌ NADH + H+ + Glycerone-phosphate | cytosol | 1.1.1.8, 1.1.1.94 | LAC30SC_RS03565 | -
glycerol-3-phosphate acyltransferase (C18:0) | H+ + Glycerol-3-phosphate + Octadecanoyl-ACP → ACP + 1-octadecanoyl-sn-glycerol 3-phosphate | cytosol | 2.3.1.15 | LAC30SC_RS07145 and LAC30SC_RS05860 | -
1-octadecanoyl-sn-glycerol 3-phosphate O-acyltransferase (n-C18:0) | 2 H+ + Octadecanoyl-ACP + 1-octadecanoyl-sn-glycerol 3-phosphate → ACP + 1,2-dioctadecanoyl-sn-glycerol 3-phosphate | cytosol | 2.3.1.51 | LAC30SC_RS06955 | -
CDP-diacylglycerol synthetase (n-C18:0) | CTP + 1,2-dioctadecanoyl-sn-glycerol 3-phosphate ⇌ PPi + H+ + CDP-1,2-dioctadecanoylglycerol | cytosol | 2.7.7.41 | LAC30SC_RS06915 | -
Phosphatidylglycerol synthase (n-C18:0) | Glycerol-3-phosphate + CDP-1,2-dioctadecanoylglycerol ⇌ CMP + Phosphatidylglycerophosphate dioctadecanoyl | cytosol | 2.7.8.5 | LAC30SC_RS03500 | -
phosphatidylglycerol phosphate phosphatase (n-C18:0) | H2O + Phosphatidylglycerophosphate dioctadecanoyl → Phosphate + H+ + Phosphatidylglycerol dioctadecanoyl | cytosol | 3.1.3.27 | - | -
Phosphatidylserine syntase (n-C18:0) | L-Serine + CDP-1,2-dioctadecanoylglycerol → CMP + 2 H+ + phosphatidylserine dioctadecanoyl | cytosol | 2.7.8.8 | - | -
Phosphatidylserine decarboxylase (n-C18:0) | 2 H+ + phosphatidylserine dioctadecanoyl → CO2 + phosphatidylethanolamine dioctadecanoyl | cytosol | 4.1.1.65 | - | -
diacylglycerol kinase (n-C18:0) | ADP + 1,2-dioctadecanoyl-sn-glycerol 3-phosphate → ATP + 1,2-Diacyl-sn-glycerol dioctadecanoyl | cytosol | 2.7.1.107 | - | -
Phosphatidylglycerol synthase (n-C16:0) | Glycerol-3-phosphate + CDP-1,2-dihexadecanoylglycerol ⇌ CMP + Phosphatidylglycerophosphate dihexadecanoyl | cytosol | 2.7.8.5 | LAC30SC_RS03500 | -
Phosphatidylglycerol synthase (n-C18:1) | Glycerol-3-phosphate + CDP-1,2-dioctadec-11-enoylglycerol ⇌ CMP + Phosphatidylglycerophosphate dioctadec-11-enoyl | cytosol | 2.7.8.5 | LAC30SC_RS03500 | -
glycerol-3-phosphate acyltransferase (C12:0) | Glycerol-3-phosphate + Dodecanoyl-ACP → ACP + 1-dodecanoyl-sn-glycerol 3-phosphate | cytosol | 2.3.1.15 | LAC30SC_RS07145 and LAC30SC_RS05860 | -
1-tetradecanoyl-sn-glycerol 3-phosphate O-acyltransferase (n-C12:0) | H+ + Dodecanoyl-ACP + 1-dodecanoyl-sn-glycerol 3-phosphate → ACP + 1,2-didodecanoyl-sn-glycerol 3-phosphate | cytosol | 2.3.1.51 | LAC30SC_RS06955 | -
CDP-diacylglycerol synthetase (n-C12:0) | CTP + 1,2-didodecanoyl-sn-glycerol 3-phosphate ⇌ PPi + H+ + CDP-1,2-didodecanoylglycerol | cytosol | 2.7.7.41 | LAC30SC_RS06915 | -
Phosphatidylglycerol synthase (n-C12:0) | Glycerol-3-phosphate + CDP-1,2-didodecanoylglycerol ⇌ CMP + Phosphatidylglycerophosphate didodecanoyl | cytosol | 2.7.8.5 | LAC30SC_RS03500 | -
glycerol-3-phosphate acyltransferase (C14:0) | Glycerol-3-phosphate + Myristoyl-ACP → ACP + 1-tetradecanoyl-sn-glycerol 3-phosphate | cytosol | 2.3.1.15 | LAC30SC_RS07145 and LAC30SC_RS05860 | -
1-tetradecanoyl-sn-glycerol 3-phosphate O-acyltransferase (n-C14:0) | H+ + Myristoyl-ACP + 1-tetradecanoyl-sn-glycerol 3-phosphate → ACP + 1,2-ditetradecanoyl-sn-glycerol 3-phosphate | cytosol | 2.3.1.51 | LAC30SC_RS06955 | -
CDP-diacylglycerol synthetase (n-C14:0) | CTP + 1,2-ditetradecanoyl-sn-glycerol 3-phosphate ⇌ PPi + H+ + CDP-1,2-ditetradecanoylglycerol | cytosol | 2.7.7.41 | LAC30SC_RS06915 | -
Phosphatidylglycerol synthase (n-C14:0) | Glycerol-3-phosphate + CDP-1,2-ditetradecanoylglycerol ⇌ CMP + Phosphatidylglycerophosphate ditetradecanoyl | cytosol | 2.7.8.5 | LAC30SC_RS03500 | -
glycerol-3-phosphate acyltransferase (C18:1) | 2 H+ + Glycerol-3-phosphate + Octadecenoyl-ACP → ACP + 1-octadec-11-enoyl-sn-glycerol 3-phosphate | cytosol | 2.3.1.15 | LAC30SC_RS07145 and LAC30SC_RS05860 | -
1-octadec-7-enoyl-sn-glycerol 3-phosphate O-acyltransferase (n-C18:1) | H+ + Octadecenoyl-ACP + 1-octadec-11-enoyl-sn-glycerol 3-phosphate → ACP + 1,2-dioctadec-11-enoyl-sn-glycerol 3-phosphate | cytosol | 2.3.1.51 | LAC30SC_RS06955 | -
CDP-diacylglycerol synthetase (n-C18:1) | CTP + 1,2-dioctadec-11-enoyl-sn-glycerol 3-phosphate ⇌ PPi + H+ + CDP-1,2-dioctadec-11-enoylglycerol | cytosol | 2.7.7.41 | LAC30SC_RS06915 | -
Phosphatidylglycerol synthase (n-C14:1) | Glycerol-3-phosphate + CDP-1,2-ditetradec-7-enoylglycerol ⇌ CMP + Phosphatidylglycerophosphate ditetradec-7-enoyl | cytosol | 2.7.8.5 | LAC30SC_RS03500 | -
CTP:sn-glycerol-3-phosphate cytidylyltransferase | CTP + Glycerol-3-phosphate ⇌ PPi + CDPglycerol | cytosol | 2.7.7.39 | LAC30SC_RS02855 | -
glycerol-3-phosphate acyltransferase (C14:1) | 2 H+ + Glycerol-3-phosphate + Tetradecenoyl-ACP → ACP + 1-tetradec-7-enoyl-sn-glycerol 3-phosphate | cytosol | 2.3.1.15 | LAC30SC_RS07145 and LAC30SC_RS05860 | -
1-tetradec-7-enoyl-sn-glycerol 3-phosphate O-acyltransferase (n-C14:1) | H+ + Tetradecenoyl-ACP + 1-tetradec-7-enoyl-sn-glycerol 3-phosphate → ACP + 1,2-ditetradec-7-enoyl-sn-glycerol 3-phosphate | cytosol | 2.3.1.51 | LAC30SC_RS06955 | -
CDP-diacylglycerol synthetase (n-C14:1) | CTP + 1,2-ditetradec-7-enoyl-sn-glycerol 3-phosphate ⇌ PPi + H+ + CDP-1,2-ditetradec-7-enoylglycerol | cytosol | 2.7.7.41 | LAC30SC_RS06915 | -
glycerol-3-phosphate acyltransferase (C16:1) | 2 H+ + Glycerol-3-phosphate + Hexadecenoyl-ACP → ACP + 1-hexadec-9-enoyl-sn-glycerol 3-phosphate | cytosol | 2.3.1.15 | LAC30SC_RS07145 and LAC30SC_RS05860 | -
1-hexadec-7-enoyl-sn-glycerol 3-phosphate O-acyltransferase (n-C16:1) | H+ + Hexadecenoyl-ACP + 1-hexadec-9-enoyl-sn-glycerol 3-phosphate → ACP + 1,2-dihexadec-9-enoyl-sn-glycerol 3-phosphate | cytosol | 2.3.1.51 | LAC30SC_RS06955 | -
CDP-diacylglycerol synthetase (n-C16:1) | CTP + 1,2-dihexadec-9-enoyl-sn-glycerol 3-phosphate ⇌ PPi + H+ + CDP-1,2-dihexadec-9-enoylglycerol | cytosol | 2.7.7.41 | LAC30SC_RS06915 | -
Phosphatidylglycerol synthase (n-C16:1) | Glycerol-3-phosphate + CDP-1,2-dihexadec-9-enoylglycerol ⇌ CMP + Phosphatidylglycerophosphate dihexadec-9-enoyl | cytosol | 2.7.8.5 | LAC30SC_RS03500 | -
glycerol-3-phosphate acyltransferase (C16:0) | 2 H+ + Glycerol-3-phosphate + Palmitoyl-ACP → ACP + 1-hexadecanoyl-sn-glycerol 3-phosphate | cytosol | 2.3.1.15 | LAC30SC_RS07145 and LAC30SC_RS05860 | -
1-hexadecanoyl-sn-glycerol 3-phosphate O-acyltransferase (n-C16:0) | H+ + Palmitoyl-ACP + 1-hexadecanoyl-sn-glycerol 3-phosphate → ACP + 1,2-dihexadecanoyl-sn-glycerol 3-phosphate | cytosol | 2.3.1.51 | LAC30SC_RS06955 | -
CDP-diacylglycerol synthetase (n-C16:0) | CTP + 1,2-dihexadecanoyl-sn-glycerol 3-phosphate ⇌ PPi + H+ + CDP-1,2-dihexadecanoylglycerol | cytosol | 2.7.7.41 | LAC30SC_RS06915 | -
sn-Glycero-3-phosphocholine glycerophosphohydrolase | H2O + Glycerophosphocholine → H+ + Glycerol-3-phosphate + Choline | cytosol | 3.1.4.2, 3.1.4.46 | LAC30SC_RS02230 and LAC30SC_RS02730 and LAC30SC_RS00495 | -
sn-Glycero-3-phosphoethanolamine glycerophosphohydrolase | H2O + Glycerophosphoethanolamine → H+ + Glycerol-3-phosphate + Aminoethanol | cytosol | 3.1.4.2, 3.1.4.46 | LAC30SC_RS02230 and LAC30SC_RS02730 and LAC30SC_RS00495 | -